Propanoate metabolism in Enterococcus faecalis SF5039
Subsystem of AGORA2 Enterococcus faecalis SF5039, a genome-scale metabolic model of Enterococcus faecalis SF5039, version 2.01. It holds 4 reactions and 4 genes.

- Acetoacetate + ATP + CoA => Acetoacetyl-CoA + AMP + Diphosphate in the cytosol. Acetoacetyl Coenzyme A:Acetate Coa-Transferase (EC 6.2.1.16), encoded by unknown gene and WUI_RS09610.
- 2-Oxobutanoate + CoA => Formate + Propanoyl-CoA in the cytosol. 2-Oxobutanoate formate lyase (EC 2.3.1.54), encoded by WUI_RS15870.
- phosphate + Propanoyl-CoA => CoA + Propanoyl phosphate in the cytosol. Phosphate acetyltransferase (EC 2.3.1.8), encoded by WUI_RS12575.
- ADP + Propanoyl phosphate <=> ATP + Propionate in the cytosol. Propionate kinase (EC 2.7.2.1), encoded by WUI_RS17480.

Genes: WUI_RS09610, WUI_RS15870, WUI_RS17480, WUI_RS12575